SRR9220644.asm1 (Gibbons-Lab/2021_microbiome_course_data): Nucleotide Metabolism
Organism: an organism or community that the file does not name
50 reactions and 21 genes.
The model file names no subsystems; reactions are grouped by the subsystem or pathway that their identifiers have in BiGG, VMH, KEGG or MetaCyc, so a group may be only a fragment of its pathway.

- AMP + Inorganic triphosphate <-> ADP + Diphosphate in the cytosol. Adenylate kinase (Inorganic triphosphate) (EC 2.7.4.3), encoded by k141_170_23. MetaNetX MNXR95451.
- AMP + Inorganic triphosphate <-> ADP + Diphosphate in the cytosol. Adenylate kinase (Inorganic triphosphate), encoded by k141_170_23.
- ADPribose + H2O -> AMP + Alpha-D-Ribose 5-phosphate + 2 H+ in the cytosol. ADPribose diphosphatase, encoded by k141_163_11.
- 5-amino-1-(5-phospho-D-ribosyl)imidazole + ATP + Bicarbonate -> 5-amino-1-(5-phospho-D-ribosyl)imidazole-4-carboxylate + ADP + H+ + Phosphate in the cytosol. NCAIR synthetase and NCAIR mutase, encoded by k141_154_73 and k141_154_74.
- ATP + Pyridoxamine -> ADP + Pyridoxamine 5'-phosphate + H+ in the cytosol. ATP pyridoxal 5'-phosphotransferase, encoded by k141_155_137.
- ATP + CO2 + Ammonium -> ADP + Carbamoyl phosphate + 2 H+ in the cytosol. Carbamate kinase, encoded by k141_111_35.
- L-Aspartate + Carbamoyl phosphate -> N-Carbamoyl-L-aspartate + H+ + Phosphate in the cytosol. Aspartate carbamoyltransferase, encoded by k141_169_8.
- Cytidine + DTTP <-> CMP + DTDP + H+ in the cytosol. DTTP cytidine 5'-phosphotransferase, encoded by k141_65_48.
- DTTP + NAD+ <-> DTDP + NADP+ + H+ in the cytosol. NAD kinase dTTP, encoded by k141_92_50.
- CMP + H2O + H+ -> Ammonium + UMP in the cytosol. CMP deaminase (EC 3.5.4.12), encoded by k141_154_34. MetaNetX MNXR96803.
- ATP + Ammonium + UTP -> ADP + CTP + 2 H+ + Phosphate in the cytosol. CTP synthase  NH3 (EC 6.3.4.2), encoded by k141_78_9. Rhea 16597, 16598; KEGG R00571; MetaNetX MNXR96944.
- ATP + Cytidine -> ADP + CMP + H+ in the cytosol. Cytidine kinase (ATP), encoded by k141_65_48.
- Cytidine + GTP -> CMP + GDP + H+ in the cytosol. Cytidine kinase (GTP), encoded by k141_65_48.
- Cytidine + DGTP <-> CMP + DGDP + H+ in the cytosol. Cytidylate kinase (dCMP,dGTP), encoded by k141_65_48.
- Cytidine + DATP -> CMP + DADP + H+ in the cytosol. DATP cytidine 5'-phosphotransferase, encoded by k141_65_48.
- ATP + Deoxyadenosine -> ADP + DAMP + H+ in the cytosol. Deoxyadenosine kinase, encoded by k141_95_5.
- DATP + Uridine -> DADP + UMP + H+ in the cytosol. DATP uridine 5'-phosphotransferase, encoded by k141_65_48.
- Cytidine + DCTP -> CMP + DCDP + H+ in the cytosol. DCTP cytidine 5'-phosphotransferase, encoded by k141_65_48.
- ATP + Deoxyguanosine -> ADP + DGMP + H+ in the cytosol. ATP deoxyguanosine 5'-phosphotransferase, encoded by k141_95_5.
- DGTP + Uridine -> DGDP + UMP + H+ in the cytosol. DGTP uridine 5'-phosphotransferase, encoded by k141_65_48.
- (S)-Dihydroorotate + NAD+ -> H+ + NADH + Orotate in the cytosol. Dihydoorotic acid dehydrogenase NAD, encoded by k141_169_3 and k141_169_4.
- ATP + Deoxyribose -> 2-Deoxy-D-ribose 5-phosphate + ADP + H+ in the cytosol. Deoxyribokinase, encoded by k141_163_31.
- DTTP + Uridine -> DTDP + UMP + H+ in the cytosol. DTTP uridine 5'-phosphotransferase, encoded by k141_65_48.
- Cytidine + DUTP -> CMP + DUDP + H+ in the cytosol. DUTP cytidine 5'-phosphotransferase, encoded by k141_65_48.
- Deoxyuridine + Phosphate <-> 2-Deoxy-D-ribose 1-phosphate + Uracil in the cytosol. Deoxyuridine phosphorylase, encoded by k141_13_11 or k141_13_20.
- Deoxyadenosine + Phosphate <-> 2-Deoxy-D-ribose 1-phosphate + Adenine in the cytosol. Purine-nucleoside phosphorylase (Deoxyadenosine), encoded by k141_13_20.
- Deoxyguanosine + Phosphate <-> 2-Deoxy-D-ribose 1-phosphate + Guanine in the cytosol. Purine-nucleoside phosphorylase (Deoxyguanosine), encoded by k141_13_20.
- Deoxyinosine + Phosphate <-> 2-Deoxy-D-ribose 1-phosphate + Hypoxanthine in the cytosol. Purine-nucleoside phosphorylase (Deoxyinosine), encoded by k141_13_20.
- Inosine + Phosphate <-> Hypoxanthine + Alpha-D-Ribose 1-phosphate in the cytosol. Purine-nucleoside phosphorylase (Inosine), encoded by k141_13_20.
- Adenosine + Phosphate <-> Adenine + Alpha-D-Ribose 1-phosphate in the cytosol. Purine-nucleoside phosphorylase (Adenosine), encoded by k141_13_20.
- Phosphate + Xanthosine <-> Alpha-D-Ribose 1-phosphate + Xanthine in the cytosol. Purine-nucleoside phosphorylase (Xanthosine), encoded by k141_13_20.
- Cytidine + Phosphate <-> Cytosine + Alpha-D-Ribose 1-phosphate in the cytosol. Pyrimidine-nucleoside phosphorylase (cytosine), encoded by k141_13_11.
- DUTP + Uridine -> DUDP + UMP + H+ in the cytosol. DUTP uridine 5'-phosphotransferase, encoded by k141_65_48.
- ATP + L-Glutamate + TRNA (Glu) -> AMP + L-Glutamyl-tRNA(Glu) + Diphosphate in the cytosol. Glutamyl-tRNA synthetase, encoded by k141_53_6.
- 5-Methylcytosine + H2O + H+ -> Ammonium + Thymine in the cytosol. 5-Methylcytosine aminohydrolase (EC 3.5.4.1), encoded by k141_58_44. Rhea 30759, 30760; KEGG R01411; MetaNetX MNXR101425.
- DITP(4-) + H2O -> DIMP C10H12N4O7P + Diphosphate + H+ in the cytosol. Nucleoside triphosphate pyrophosphorylase (ditp), encoded by k141_75_12.
- H2O + XTP -> Diphosphate + Xanthosine 5'-phosphate + H+ in the cytosol. Nucleoside triphosphate pyrophosphorylase (xtp), encoded by k141_75_12.
- DGTP + H2O -> DGMP + Diphosphate + H+ in the cytosol. Nucleoside triphosphate pyrophosphorylase (dgtp), encoded by k141_75_12.
- GTP + H2O -> GMP + Diphosphate + H+ in the cytosol. Nucleoside triphosphate pyrophosphorylase (gtp), encoded by k141_75_12.
- H2O + UTP -> Diphosphate + UMP + H+ in the cytosol. Nucleoside triphosphate pyrophosphorylase (utp), encoded by k141_75_12.
- H2O + ITP -> IMP + Diphosphate + H+ in the cytosol. Nucleoside triphosphate pyrophosphorylase (itp), encoded by k141_75_12.
- Guanosine + Phosphate -> Guanine + Alpha-D-Ribose 1-phosphate in the cytosol. Purine-nucleoside phosphorylase (Guanosine), encoded by k141_13_20.
- Phosphate + Uridine -> Alpha-D-Ribose 1-phosphate + Uracil in the cytosol. Pyrimidine-nucleoside phosphorylase (uracil), encoded by k141_13_11.
- Cytidine + UTP -> CMP + UDP + H+ in the cytosol. UTP cytidine 5'-phosphotransferase, encoded by k141_65_48.
- DCTP + Uridine -> DCDP + UMP + H+ in the cytosol. DCTP uridine 5'-phosphotransferase, encoded by k141_65_48.
- Uridine + UTP -> UDP + UMP + H+ in the cytosol. UTP uridine 5'-phosphotransferase, encoded by k141_65_48.
- ATP + Uridine -> ADP + UMP + H+ in the cytosol. Uridine kinase (ATP:Uridine), encoded by k141_65_48.
- GTP + Uridine -> GDP + UMP + H+ in the cytosol. Uridine kinase (GTP:Uridine), encoded by k141_65_48.
- ITP + Uridine -> IDP + UMP + H+ in the cytosol. Uridine kinase (ITP:Uridine), encoded by k141_65_48.
- Cytidine + ITP -> CMP + IDP + H+ in the cytosol. ITP cytidine 5'-phosphotransferase, encoded by k141_155_78.